A KEGG organism pathway
Organism: Flavobacterium ammoniigenes (Prokaryotes > Bacteria > Bacteroidota > Flavobacterium)
The steps and any description are KEGG's general ones. This genome's genes are matched to them by orthology.

Reaction sequence 1:
1. Pyruvate => (S)-2-Acetolactate. (S)-2-Acetolactate + CO2 <=> 2 Pyruvate (R00226, EC 2.2.1.6). Catalysed by acetolactate synthase I/II/III large subunit: ilvB (GENT5_16230); acetolactate synthase I/III small subunit: ilvH (GENT5_16220).
2. (S)-2-Acetolactate <=> 3-Hydroxy-3-methyl-2-oxobutanoic acid (R05071, EC 1.1.1.86). Catalysed by ketol-acid reductoisomerase: ilvC (GENT5_16210).
3. 3-Hydroxy-3-methyl-2-oxobutanoic acid => (R)-2,3-Dihydroxy-3-methylbutanoate. (R)-2,3-Dihydroxy-3-methylbutanoate + NADP+ <=> 3-Hydroxy-3-methyl-2-oxobutanoic acid + NADPH + H+ (R04440, EC 1.1.1.86). Catalysed by ketol-acid reductoisomerase: ilvC.
- Alternative to steps 2-3: (S)-2-Acetolactate => (R)-2,3-Dihydroxy-3-methylbutanoate. (R)-2,3-Dihydroxy-3-methylbutanoate + NADP+ <=> (S)-2-Acetolactate + NADPH + H+ (R04439, EC 1.1.1.86). Catalysed by ketol-acid reductoisomerase: ilvC.
4. (R)-2,3-Dihydroxy-3-methylbutanoate => 3-Methyl-2-oxobutanoic acid. (R)-2,3-Dihydroxy-3-methylbutanoate <=> 3-Methyl-2-oxobutanoic acid + H2O (R04441, EC 4.2.1.9). Catalysed by dihydroxy-acid dehydratase: ilvD (GENT5_16240).
5. 3-Methyl-2-oxobutanoic acid <=> L-Valine. L-Valine + 2-Oxoglutarate <=> 3-Methyl-2-oxobutanoic acid + L-Glutamate (R01214, EC 2.6.1.42). Catalysed by branched-chain amino acid aminotransferase: GENT5_11150, GENT5_13030.
6. New starting compound: 2-Oxobutanoate => (S)-2-Aceto-2-hydroxybutanoate. Pyruvate + 2-Oxobutanoate <=> (S)-2-Aceto-2-hydroxybutanoate + CO2 (R08648, EC 2.2.1.6). Catalysed by acetolactate synthase I/II/III large subunit: ilvB; acetolactate synthase I/III small subunit: ilvH.
7. (S)-2-Aceto-2-hydroxybutanoate <=> (R)-3-Hydroxy-3-methyl-2-oxopentanoate (R05069, EC 1.1.1.86). Catalysed by ketol-acid reductoisomerase: ilvC.
8. (R)-3-Hydroxy-3-methyl-2-oxopentanoate => (R)-2,3-Dihydroxy-3-methylpentanoate. (R)-2,3-Dihydroxy-3-methylpentanoate + NADP+ <=> (R)-3-Hydroxy-3-methyl-2-oxopentanoate + NADPH + H+ (R05068, EC 1.1.1.86). Catalysed by ketol-acid reductoisomerase: ilvC.
9. (R)-2,3-Dihydroxy-3-methylpentanoate => (S)-3-Methyl-2-oxopentanoic acid. (R)-2,3-Dihydroxy-3-methylpentanoate <=> (S)-3-Methyl-2-oxopentanoic acid + H2O (R05070, EC 4.2.1.9). Catalysed by dihydroxy-acid dehydratase: ilvD.
10. (S)-3-Methyl-2-oxopentanoic acid <=> L-Isoleucine. L-Isoleucine + 2-Oxoglutarate <=> (S)-3-Methyl-2-oxopentanoic acid + L-Glutamate (R02199, EC 2.6.1.42). Catalysed by branched-chain amino acid aminotransferase: GENT5_11150, GENT5_13030.

Reaction sequence 2:
1. Oxaloacetate + Acetyl-CoA => Citrate. Citrate + CoA <=> Acetyl-CoA + H2O + Oxaloacetate (R00351, EC 2.3.3.1). Catalysed by citrate synthase: gltA (GENT5_09970).
2. Citrate => Isocitrate. Citrate <=> cis-Aconitate + H2O (R01325, EC 4.2.1.3). Catalysed by aconitate hydratase 2 / 2-methylisocitrate dehydratase: acnB (GENT5_00180). Then: Isocitrate <=> cis-Aconitate + H2O (R01900, EC 4.2.1.3). Catalysed by aconitate hydratase 2 / 2-methylisocitrate dehydratase: acnB. Alternatively: Citrate <=> Isocitrate (R01324, EC 4.2.1.3). Catalysed by aconitate hydratase 2 / 2-methylisocitrate dehydratase: acnB.
3. Isocitrate => 2-Oxoglutarate. Isocitrate + NADP+ <=> Oxalosuccinate + NADPH + H+ (R01899, EC 1.1.1.42). Catalysed by isocitrate dehydrogenase: GENT5_18460. Then: Oxalosuccinate <=> 2-Oxoglutarate + CO2 (R00268, EC 1.1.1.42). Catalysed by isocitrate dehydrogenase: GENT5_18460. Alternatively: Isocitrate + NADP+ <=> 2-Oxoglutarate + CO2 + NADPH + H+ (R00267, EC 1.1.1.42). Catalysed by isocitrate dehydrogenase: GENT5_18460.

Reaction sequence 3:
1. Pyruvate => (R)-2-Methylmalate. Acetyl-CoA + Pyruvate + H2O <=> (R)-2-Methylmalate + CoA (R07399, EC 2.3.3.21). Catalysed by (R)-citramalate synthase: GENT5_07750.
2. (R)-2-Methylmalate => 2-Methylmaleate. (R)-2-Methylmalate <=> 2-Methylmaleate + H2O (R03896, EC 4.2.1.35). Catalysed by 3-isopropylmalate/(R)-2-methylmalate dehydratase large subunit: leuC (GENT5_07770); 3-isopropylmalate/(R)-2-methylmalate dehydratase small subunit: GENT5_07760.
3. 2-Methylmaleate => D-erythro-3-Methylmalate. 2-Methylmaleate + H2O <=> D-erythro-3-Methylmalate (R03898, EC 4.2.1.35). Catalysed by 3-isopropylmalate/(R)-2-methylmalate dehydratase large subunit: leuC; 3-isopropylmalate/(R)-2-methylmalate dehydratase small subunit: GENT5_07760.
4. D-erythro-3-Methylmalate => 2-Oxobutanoate. 2-Oxobutanoate + CO2 + NADH + H+ <=> D-erythro-3-Methylmalate + NAD+ (R00994, EC 1.1.1.85). Catalysed by 3-isopropylmalate dehydrogenase: leuB_1 (GENT5_07740), leuB_2 (GENT5_16250).

Reaction sequence 4:
1. 3-Methyl-2-oxobutanoic acid + Acetyl-CoA => alpha-Isopropylmalate. alpha-Isopropylmalate + CoA <=> Acetyl-CoA + 3-Methyl-2-oxobutanoic acid + H2O (R01213, EC 2.3.3.13). Catalysed by 2-isopropylmalate synthase: leuA (GENT5_16260).
2. alpha-Isopropylmalate => (2R,3S)-3-Isopropylmalate. alpha-Isopropylmalate <=> 2-Isopropylmaleate + H2O (R03968, EC 4.2.1.33). Catalysed by 3-isopropylmalate/(R)-2-methylmalate dehydratase large subunit: leuC; 3-isopropylmalate/(R)-2-methylmalate dehydratase small subunit: GENT5_07760. Then: (2R,3S)-3-Isopropylmalate <=> 2-Isopropylmaleate + H2O (R04001, EC 4.2.1.33). Catalysed by 3-isopropylmalate/(R)-2-methylmalate dehydratase large subunit: leuC; 3-isopropylmalate/(R)-2-methylmalate dehydratase small subunit: GENT5_07760.
3. (2R,3S)-3-Isopropylmalate => 4-Methyl-2-oxopentanoate. (2R,3S)-3-Isopropylmalate + NAD+ <=> (2S)-2-Isopropyl-3-oxosuccinate + NADH + H+ (R04426, EC 1.1.1.85). Catalysed by 3-isopropylmalate dehydrogenase: leuB_1, leuB_2. Then: 4-Methyl-2-oxopentanoate + CO2 <=> (2S)-2-Isopropyl-3-oxosuccinate (R01652). Non-enzymatic.

Reaction sequence 5 (genes listed for only part of it):
1. L-Glutamate => N-Acetyl-L-glutamate. Reaction R00259. No gene is listed for this step.
2. N-Acetyl-L-glutamate => N-Acetyl-L-glutamate 5-phosphate. ATP + N-Acetyl-L-glutamate <=> ADP + N-Acetyl-L-glutamate 5-phosphate (R02649, EC 2.7.2.8). Catalysed by acetylglutamate kinase: argB (GENT5_15050).
3. N-Acetyl-L-glutamate 5-phosphate => N-Acetyl-L-glutamate 5-semialdehyde. N-Acetyl-L-glutamate 5-semialdehyde + Orthophosphate + NADP+ <=> N-Acetyl-L-glutamate 5-phosphate + NADPH + H+ (R03443, EC 1.2.1.38). Catalysed by N-acetyl-gamma-glutamyl-phosphate reductase: argC (GENT5_15100).
4. N-Acetyl-L-glutamate 5-semialdehyde => N-Acetylornithine. N-Acetylornithine + 2-Oxoglutarate <=> N-Acetyl-L-glutamate 5-semialdehyde + L-Glutamate (R02283, EC 2.6.1.11). Catalysed by acetylornithine/N-succinyldiaminopimelate aminotransferase: argD (GENT5_12800), GENT5_15090.
5. N-Acetylornithine => L-Ornithine. N-Acetylornithine + H2O <=> Acetate + L-Ornithine (R00669, EC 3.5.1.16). Catalysed by acetylornithine deacetylase: GENT5_15040.

Further reactions:
- L-Aspartate => 4-Phospho-L-aspartate. ATP + L-Aspartate <=> ADP + 4-Phospho-L-aspartate (R00480, EC 2.7.2.4). Catalysed by aspartate kinase: lysC (GENT5_02910).
- 4-Phospho-L-aspartate => L-Aspartate 4-semialdehyde. L-Aspartate 4-semialdehyde + Orthophosphate + NADP+ <=> 4-Phospho-L-aspartate + NADPH + H+ (R02291, EC 1.2.1.11). Catalysed by aspartate-semialdehyde dehydrogenase: asd (GENT5_07580).
- Links 2-Oxoglutarate + L-Phenylalanine and L-Glutamate + Phenylpyruvate. L-Phenylalanine + 2-Oxoglutarate <=> Phenylpyruvate + L-Glutamate (R00694, EC 2.6.1.1). Catalysed by aspartate aminotransferase: aspC1 (GENT5_01830), aspC2 (GENT5_19690).
- Links 2-Oxoglutarate + L-Tyrosine and L-Glutamate + 3-(4-Hydroxyphenyl)pyruvate. L-Tyrosine + 2-Oxoglutarate <=> 3-(4-Hydroxyphenyl)pyruvate + L-Glutamate (R00734, EC 2.6.1.1). Catalysed by aspartate aminotransferase: aspC1, aspC2.
- 2-Oxoglutarate => Succinyl-CoA. 2-Oxoglutarate + CoA + NAD+ <=> Succinyl-CoA + CO2 + NADH + H+ (R08549, EC 1.2.1.105). Catalysed by 2-oxoglutarate dehydrogenase E1 component: sucA (GENT5_07340); dihydrolipoyl dehydrogenase: lpdA1 (GENT5_14510), lpdA2 (GENT5_18340); 2-oxoglutarate dehydrogenase E2 component (dihydrolipoamide succinyltransferase): sucB (GENT5_07350), bfmBB (GENT5_12180).
- 2-Oxoadipate => Glutaryl-CoA. 2-Oxoadipate + CoA + NAD+ <=> Glutaryl-CoA + CO2 + NADH + H+ (R01933, EC 1.2.1.-). Catalysed by dihydrolipoyl dehydrogenase: lpdA1, lpdA2; 2-oxoglutarate dehydrogenase E2 component (dihydrolipoamide succinyltransferase): sucB, bfmBB.
- Pyruvate => Acetyl-CoA. Pyruvate + CoA + NAD+ <=> Acetyl-CoA + CO2 + NADH + H+ (R00209, EC 1.2.1.104). Catalysed by pyruvate dehydrogenase E1 component subunit alpha: pdhA (GENT5_09080); pyruvate dehydrogenase E1 component subunit beta: pdhB (GENT5_08520); dihydrolipoyl dehydrogenase: lpdA1, lpdA2; pyruvate dehydrogenase E2 component (dihydrolipoyllysine-residue acetyltransferase): pdhC (GENT5_09070).
- 3-Methyl-2-oxobutanoic acid => 2-Methylpropanoyl-CoA. 3-Methyl-2-oxobutanoic acid + CoA + NAD+ <=> 2-Methylpropanoyl-CoA + CO2 + NADH + H+ (R01210, EC 1.2.1.25). Catalysed by dihydrolipoyl dehydrogenase: lpdA1, lpdA2.
- 2-Oxobutanoate <=> (S)-2-Aminobutanoate. (S)-2-Aminobutanoate + 2-Oxoglutarate <=> 2-Oxobutanoate + L-Glutamate (R10991, EC 2.6.1.42). Catalysed by branched-chain amino acid aminotransferase: GENT5_11150, GENT5_13030.
- (S)-3-Methyl-2-oxopentanoic acid => (S)-2-Methylbutanoyl-CoA. (S)-3-Methyl-2-oxopentanoic acid + CoA + NAD+ <=> (S)-2-Methylbutanoyl-CoA + CO2 + NADH + H+ (R03171, EC 1.2.1.25). Catalysed by dihydrolipoyl dehydrogenase: lpdA1, lpdA2.
- Oxaloacetate <=> L-Aspartate. L-Aspartate + 2-Oxoglutarate <=> Oxaloacetate + L-Glutamate (R00355, EC 2.6.1.1). Catalysed by aspartate aminotransferase: aspC1, aspC2.
- alpha-Isopropylmalate => (2R,3S)-3-Isopropylmalate. (2R,3S)-3-Isopropylmalate <=> alpha-Isopropylmalate (R10170, EC 4.2.1.33). Catalysed by 3-isopropylmalate/(R)-2-methylmalate dehydratase large subunit: leuC; 3-isopropylmalate/(R)-2-methylmalate dehydratase small subunit: GENT5_07760.
- (2R,3S)-3-Isopropylmalate => 4-Methyl-2-oxopentanoate. (2R,3S)-3-Isopropylmalate + NAD+ <=> 4-Methyl-2-oxopentanoate + CO2 + NADH + H+ (R10052, EC 1.1.1.85). Catalysed by 3-isopropylmalate dehydrogenase: leuB_1, leuB_2.
- 4-Methyl-2-oxopentanoate <=> L-Leucine. L-Leucine + 2-Oxoglutarate <=> 4-Methyl-2-oxopentanoate + L-Glutamate (R01090, EC 2.6.1.42). Catalysed by branched-chain amino acid aminotransferase: GENT5_11150, GENT5_13030.
- 4-Methyl-2-oxopentanoate => 3-Methylbutanoyl-CoA. 4-Methyl-2-oxopentanoate + CoA + NAD+ <=> 3-Methylbutanoyl-CoA + CO2 + NADH + H+ (R01651, EC 1.2.1.25). Catalysed by dihydrolipoyl dehydrogenase: lpdA1, lpdA2.
- 2-(2'-Methylthio)ethylmalic acid <=> 3-(2'-Methylthio)ethylmalic acid (R08620, EC 4.2.1.170). Catalysed by 3-isopropylmalate/(R)-2-methylmalate dehydratase large subunit: leuC.
- Links 2-Oxo-5-methylthiopentanoic acid and Homomethionine. 2-Oxo-5-methylthiopentanoic acid + L-Amino acid <=> Homomethionine + 2-Oxo acid (R08622, EC 2.6.1.-). Catalysed by branched-chain amino acid aminotransferase: GENT5_11150, GENT5_13030.
- 2-(3'-Methylthio)propylmalic acid <=> 3-(3'-Methylthio)propylmalic acid (R08624, EC 4.2.1.170). Catalysed by 3-isopropylmalate/(R)-2-methylmalate dehydratase large subunit: leuC.
- Links 2-Oxo-6-methylthiohexanoic acid and Dihomomethionine. 2-Oxo-6-methylthiohexanoic acid + L-Amino acid <=> Dihomomethionine + 2-Oxo acid (R08626, EC 2.6.1.-). Catalysed by branched-chain amino acid aminotransferase: GENT5_11150, GENT5_13030.
- 2-(4'-Methylthio)butylmalic acid <=> 3-(4'-Methylthio)butylmalic acid (R08628, EC 4.2.1.170). Catalysed by 3-isopropylmalate/(R)-2-methylmalate dehydratase large subunit: leuC.
- 2-(5'-Methylthio)pentylmalic acid <=> 3-(5'-Methylthio)pentylmalic acid (R08634, EC 4.2.1.170). Catalysed by 3-isopropylmalate/(R)-2-methylmalate dehydratase large subunit: leuC.
- 2-(6'-Methylthio)hexylmalic acid <=> 3-(6'-Methylthio)hexylmalic acid (R08641, EC 4.2.1.170). Catalysed by 3-isopropylmalate/(R)-2-methylmalate dehydratase large subunit: leuC.
- 2-(7'-Methylthio)heptylmalic acid <=> 3-(7'-Methylthio)heptylmalic acid (R08645, EC 4.2.1.170). Catalysed by 3-isopropylmalate/(R)-2-methylmalate dehydratase large subunit: leuC.

Name of this pathway: 2-Oxocarboxylic acid metabolism - Flavobacterium ammoniigenes
KEGG pathway fan01210
Class: Pathway map

Modules complete in this genome:
- Valine/isoleucine biosynthesis, pyruvate => valine / 2-oxobutanoate => isoleucine (M00019)
- Citrate cycle, first carbon oxidation, oxaloacetate => 2-oxoglutarate (M00010)
- Isoleucine biosynthesis, pyruvate => 2-oxobutanoate (M00535)
- Leucine biosynthesis, 2-oxoisovalerate => 2-oxoisocaproate (M00432)
- Pyruvate oxidation, pyruvate => acetyl-CoA (M00307)
